One subsystem of SRR9220324.asm1 (Gibbons-Lab/2021_microbiome_course_data), a genome-scale metabolic model of an organism or community that the file does not name: 3 reactions and 3 genes.
The model file names no subsystems; reactions are grouped by the subsystem or pathway that their identifiers have in BiGG, VMH, KEGG or MetaCyc, so a group may be only a fragment of its pathway.

- 3-Hydroxypropanal + H+ + NADH <-> 1,3-Propanediol + NAD+ in the cytosol. 1,3-propanediol dehydrogenase (EC 1.1.1.202), encoded by k141_285_3. Rhea 23188, 23189; KEGG R03119; MetaNetX MNXR94691.
- 2 H+ [periplasm] + Menaquinone 8 [cytosol] + Succinate [cytosol] -> Fumarate [cytosol] + 2 H+ [cytosol] + Menaquinol 8 [cytosol]. Fumarate reductase / succinate dehydrogenase (irreversible) (periplasmic, membrane potential dissipating), encoded by k141_240_142. MetaNetX MNXR99638.
- ATP + Phosphate + Pyruvate -> AMP + H+ + Phosphoenolpyruvate + Diphosphate in the cytosol. Pyruvate,phosphate dikinase. (EC 2.7.9.1), encoded by k141_245_227. Rhea 10756, 10757; KEGG R00206; MetaNetX MNXR103107.

Genes: k141_285_3, k141_240_142, k141_245_227

Subsystem: Central Metabolism